Path2Models BMID000000140468: Folate biosynthesis
Organism: Shigella sonnei (strain Ss046)
29 reactions and 31 genes.
The model assigns no subsystems; reactions are grouped by the KEGG pathway of their KEGG reaction, so a group may be only a fragment of its pathway. Arrows are two-way because the pipeline did not curate directions.

1. dihydrofolate:NAD+ oxidoreductase, EC 1.5.1.3
   H(+) + NADH(2-) + folate <-> dihydrofolate(2-) + NAD(+)  (intracellular)
   Genes: SSON_0056

2. 5,6,7,8-tetrahydrofolate:NAD+ oxidoreductase, EC 1.5.1.3
   H(+) + NADH(2-) + dihydrofolate(2-) <-> (6S)-5,6,7,8-tetrahydrofolate + NAD(+)  (intracellular)
   Genes: SSON_0056 or SSON_1554

3. 5,6,7,8-tetrahydrofolate:NAD+ oxidoreductase, EC 1.5.1.3
   2 H(+) + 2 NADH(2-) + folate <-> (6S)-5,6,7,8-tetrahydrofolate + 2 NAD(+)  (intracellular)
   Genes: SSON_0056

4. 5,6,7,8-tetrahydrofolate:NADP+ oxidoreductase, EC 1.5.1.3
   H(+) + dihydrofolate(2-) + NADPH <-> NADP(+) + (6S)-5,6,7,8-tetrahydrofolate  (intracellular)
   Genes: SSON_0056 or SSON_1554 or MetaCyc_GJJF_56_MONOMER

5. dihydrofolate:NADP+ oxidoreductase, EC 1.5.1.3
   H(+) + NADPH + folate <-> dihydrofolate(2-) + NADP(+)  (intracellular)
   Genes: SSON_0056

6. 7,8-dihydropteroate:L-glutamate ligase (ADP-forming), EC 6.3.2.12, 6.3.2.17
   H(+) + dihydrofolate(2-) + ADP + phosphate <-> ATP + L-glutamate + 7,8-dihydropteroate  (intracellular)
   Genes: SSON_2373 or MetaCyc_GJJF_2369_MONOMER

7. 2-amino-4-hydroxy-6-hydroxymethyl-7,8-dihydropteridine-diphosphate:4-aminobenzoate 2-amino-4-hydroxydihydropteridine-6-methenyltransferase, EC 2.5.1.15
   2-Amino-4-hydroxy-6-hydroxymethyl-7,8-dihydropteridine diphosphate + 4-aminobenzoate <-> diphosphate(3-) + 7,8-dihydropteroate  (intracellular)
   Genes: SSON_3325 or SSON_PA03 or MetaCyc_GJJF_3320_MONOMER

8. 2-amino-4-hydroxy-6-hydroxymethyl-7,8-dihydropteridine:4-aminobenzoate 2-amino-4-hydroxydihydropteridine-6-methenyltransferase, EC 2.5.1.15
   H2O + 7,8-dihydropteroate <-> 4-aminobenzoate + 2-amino-6-(hydroxymethyl)-7,8-dihydropteridin-4-ol  (intracellular)
   Genes: SSON_3325 or SSON_PA03

9. ATP:2-amino-4-hydroxy-6-hydroxymethyl-7,8-dihydropteridine 6'-pyrophosphotransferase, EC 2.7.6.3
   H(+) + 2-Amino-4-hydroxy-6-hydroxymethyl-7,8-dihydropteridine diphosphate + AMP <-> ATP + 2-amino-6-(hydroxymethyl)-7,8-dihydropteridin-4-ol  (intracellular)
   Genes: SSON_0154 or MetaCyc_GJJF_153_MONOMER

10. 2-amino-4-hydroxy-6-(D-erythro-1,2,3-trihydroxypropyl)-7,8-dihydropteridine glycolaldehyde-lyase, EC 4.1.2.25
   7,8-dihydroneopterin <-> glycolaldehyde + 2-amino-6-(hydroxymethyl)-7,8-dihydropteridin-4-ol  (intracellular)
   Genes: SSON_3195 or MetaCyc_GJJF_3190_MONOMER

11. 4-amino-4-deoxychorismate pyruvate-lyase, EC 4.1.3.38
   H(+) + pyruvate + 4-aminobenzoate <-> 4-amino-4-deoxychorismate(1-)  (intracellular)
   Genes: SSON_1116 or MetaCyc_GJJF_1113_MONOMER

12. chorismate:L-glutamine aminotransferase, EC 2.6.1.85
   chorismate(2-) + L-glutamine zwitterion <-> 4-amino-4-deoxychorismate(1-) + L-glutamate  (intracellular)
   Genes: SSON_1348 or SSON_3491 or MetaCyc_GJJF_1344_MONOMER or MetaCyc_GJJF_3486_MONOMER

13. Tetrahydrofolyl-[Glu](n):L-glutamate gamma-ligase (ADP-forming), EC 6.3.2.17
   Tetrahydrofolyl-[Glu](n) + ATP + L-glutamate <-> Tetrahydrofolyl-[Glu](n) + ADP + phosphate  (intracellular)
   Genes: SSON_2373

14. Tetrahydrofolate:L-glutamate gamma-ligase (ADP-forming), EC 6.3.2.17
   ATP + (6S)-5,6,7,8-tetrahydrofolate + L-glutamate <-> a tetrahydrofolate-glutamate + ADP + phosphate  (intracellular)
   Genes: SSON_2373

15. GTP 8,9-lyase (cyclic pyranopterin monophosphate-forming), EC 4.1.99.18
   H2O + GTP <-> diphosphate(3-) + cyclic pyranopterin monophosphate hydrate  (intracellular)
   Genes: SSON_0760 or SSON_0762

16. R09395
   cyclic pyranopterin monophosphate hydrate + 2 a sulfur acceptor <-> Molybdopterin  (intracellular)
   Genes: SSON_0763 or SSON_0764

17. R04638, EC 3.6.1.-, 3.6.1.n4
   H2O + 7,8-dihydroneopterin 3'-triphosphate(4-) <-> H(+) + diphosphate(3-) + 7,8-dihydroneopterin 3'-phosphate(2-)  (intracellular)
   Genes: MetaCyc_GJJF_1272_MONOMER

18. R04621, EC 3.6.1.-
   phosphate + 7,8-dihydroneopterin <-> 7,8-dihydroneopterin 3'-phosphate(2-) + H2O  (intracellular)

19. 5,6,7,8-tetrahydrofolate:NADP+ oxidoreductase, EC 1.5.1.3
   2 H(+) + 2 NADPH + folate <-> 2 NADP(+) + (6S)-5,6,7,8-tetrahydrofolate  (intracellular)
   Genes: SSON_0056

20. 7-aminomethyl-7-carbaguanine:NADP+ oxidoreductase, EC 1.7.1.13
   3 H(+) + 7-cyano-7-deazaguanine + 2 NADPH <-> 7-ammoniomethyl-7-deazaguanine + 2 NADP(+)  (intracellular)
   Genes: SSON_2951 or MetaCyc_GJJF_2946_MONOMER

21. GTP 8,9-hydrolase, EC 3.5.4.16
   H(+) + H2O + GTP <-> Formamidopyrimidine nucleoside triphosphate  (intracellular)
   Genes: SSON_2209

22. formamidopyrimidine nucleoside triphosphate amidohydrolase, EC 3.5.4.16
   H2O + Formamidopyrimidine nucleoside triphosphate <-> 2 H(+) + formate + triaminopyrimidine triphosphate  (intracellular)
   Genes: SSON_2209

23. 2,5-Diaminopyrimidine nucleoside triphosphate mutase, EC 3.5.4.16
   H(+) + triaminopyrimidine triphosphate <-> 2,5-Diamino-6-(5'-triphosphoryl-3',4'-trihydroxy-2'-oxopentyl)- amino-4-oxopyrimidine  (intracellular)
   Genes: SSON_2209

24. 2-Amino-4-hydroxy-6-(erythro-1,2,3-trihydroxypropyl) dihydropteridine triphosphate hydrolase, EC 3.5.4.16
   H(+) + H2O + 7,8-dihydroneopterin 3'-triphosphate(4-) <-> 2,5-Diamino-6-(5'-triphosphoryl-3',4'-trihydroxy-2'-oxopentyl)- amino-4-oxopyrimidine  (intracellular)
   Genes: SSON_2209

25. 7-carboxy-7-carbaguanine:ammonia ligase (ADP-forming), EC 6.3.4.20
   H(+) + H2O + 7-cyano-7-deazaguanine + ADP + phosphate <-> NH4(+) + ATP + 7-carboxy-7-deazaguanine  (intracellular)
   Genes: SSON_0432

26. 6-carboxy-5,6,7,8-tetrahydropterin ammonia-lyase, EC 4.3.99.3
   H(+) + 6-carboxy-5,6,7,8-tetrahydropterin <-> NH4(+) + 7-carboxy-7-deazaguanine  (intracellular)
   Genes: SSON_2930

27. 2-Amino-4-hydroxy-6-(erythro-1,2,3-trihydroxypropyl) dihydropteridine triphosphate phosphohydrolase (alkaline optimum), EC 3.1.3.1
   3 H2O + 7,8-dihydroneopterin 3'-triphosphate(4-) <-> 2 H(+) + 3 phosphate + 7,8-dihydroneopterin  (intracellular)
   Genes: SSON_0358

28. 2-amino-4-hydroxy-6-(erythro-1,2,3-trihydroxypropyl) dihydropteridine triphosphate lyase, EC 4.2.3.12
   H(+) + triphosphate(4-) + 6-pyruvoyl-5,6,7,8-tetrahydropterin <-> H(+) + 7,8-dihydroneopterin 3'-triphosphate(4-)  (intracellular)
   Genes: SSON_2918 or MetaCyc_GJJF_2913_MONOMER

29. 7,8-dihydroneopterin 3'-triphosphate acetaldehyde-lyase (6-carboxy-5,6,7,8-tetrahydropterin and triphosphate-forming), EC 4.1.2.50
   H(+) + H2O + 7,8-dihydroneopterin 3'-triphosphate(4-) <-> 2 H(+) + 6-carboxy-5,6,7,8-tetrahydropterin + triphosphate(4-) + acetaldehyde  (intracellular)
   Genes: SSON_2918